GCA_002959915.1 (dienerlab/2026_strain_course): TCA cycle V (2-oxoglutarate synthase)
Organism: an organism or community that the file does not name
9 reactions and 5 genes.

- L-Malate <-> H2O + Fumarate in the cytosol. (S)-malate hydro-lyase (fumarate-forming) (EC 4.2.1.2), encoded by PPDE01000003_1_190 or PPDE01000003_1_30.
- Fumarate + Menaquinol 8 -> Succinate + Menaquinone 8 in the cytosol. fumarate reductase (EC 1.3.5.1), encoded by PPDE01000009_1_44.
- Succinate + Ubiquinone-8 -> Fumarate + Ubiquinol-8 in the cytosol. fumarate reductase complex (i.e. FRD, involved in anaerobic respiration, repressed in aerobic respiration) (EC 1.3.5.1), encoded by PPDE01000009_1_44.
- Fumarate + 2-Demethylmenaquinol 8 -> Succinate + 2-Demethylmenaquinone 8 in the cytosol. fumarate reductase (EC 1.3.5.1), encoded by PPDE01000009_1_44.
- Succinate + Ubiquinone-6 -> Fumarate + Ubiquinol-6 in the cytosol. Succinic dehydrogenase (EC 1.3.5.1), encoded by PPDE01000009_1_44.
- Fumarate + Menaquinol6 -> Succinate + Menaquinone6 in the cytosol. fumarate reductase (EC 1.3.5.1), encoded by PPDE01000009_1_44.
- Fumarate [cytosol] + mql7 [extracellular space] <-> Succinate [cytosol] + Menaquinone 7 [extracellular space]. succinate dehydrogenase (menaquinol 7:0 proton) (EC 1.3.5.1), encoded by PPDE01000009_1_44.
- Fumarate [cytosol] + methymenaquinol 7 [extracellular space] -> Succinate [cytosol] + methylmenaquinone 7 [extracellular space]. succinate dehydrogenase (methylmenaquinol 7: 0proton) (EC 1.3.5.1), encoded by PPDE01000009_1_44.
- H+ + CO2 + Succinyl-CoA + 2 Reducedferredoxin <-> 2-Oxoglutarate + CoA + 2 Oxidizedferredoxin in the cytosol. 2-oxoglutarate synthase (EC 1.2.7.3), encoded by PPDE01000003_1_232 and PPDE01000003_1_233.